Model Exported from COBRA Toolbox (yms-xjtu/gsmmv1): proton symport transport
Organism: an organism or community that the file does not name
7 reactions and 8 genes.

1. acetate reversible transport via proton symport, EC 2.A.1.13.-
   H+ [extracellular] + Acetate [extracellular] <-> Acetate [cytosol] + H+ [cytosol]

2. Mn transport in via proton symport, EC 2.A.55.-.-
   Mn2+ [extracellular] + H+ [extracellular] -> H+ [cytosol] + Mn2+ [cytosol]
   Genes: TX73_RS14020 and TX73_RS04180 and TX73_RS17015

3. Succinate transport in via proton symport, EC 2.A.56.-.-
   Succinate [extracellular] + H+ [extracellular] <-> Succinate [cytosol] + H+ [cytosol]
   Genes: TX73_RS12660 or TX73_RS02860

4. sulfate transport in via proton symport, EC 2.A.53.-.-
   Sulfate [extracellular] + H+ [extracellular] <-> H+ [cytosol] + Sulfate [cytosol]
   Genes: TX73_RS22415

5. L-lactate reversible transport via proton symport
   H+ [extracellular] + L-Lactate [extracellular] <-> H+ [cytosol] + L-Lactate [cytosol]
   Genes: TX73_RS05835

6. Pantothenate reversible transport via proton symport
   H+ [extracellular] + PAN [extracellular] <-> H+ [cytosol] + PAN [cytosol]

7. Na+/H+ antiport
   H+ [cytosol] + Na+ [extracellular] <-> H+ [extracellular] + Na+ [cytosol]
   Genes: TX73_RS02695